One subsystem of 2702.170 (emmamglass/Gardnerella_Pangenome), a genome-scale metabolic model of Gardnerella vaginalis: 5 reactions and 4 genes.
The model file names no subsystems; reactions are grouped by the subsystem or pathway that their identifiers have in BiGG, VMH, KEGG or MetaCyc, so a group may be only a fragment of its pathway.
The model names genes by KEGG entries, such as gvh:HMPREF9231_0704. These are probably homologs, not this organism's own genes.

1. O-Phospho-4-hydroxy-L-threonine phospho-lyase (adding water), EC 4.2.3.1
   4-(Phosphonooxy)-threonine + H2O -> 4-Hydroxy-L-threonine + Phosphate  (cytosol)
   Genes: gvh:HMPREF9231_0704

2. PYRIDOXINE-4-DEHYDROGENASE-RXN, EC 1.1.1.65
   Pyridoxol + NADP <-> Pyridoxal + NADPH + H+  (cytosol)
   Genes: gvg:HMPREF0421_20336

3. ATP:pyridoxal 5'-phosphotransferase, EC 2.7.1.35
   ATP + Pyridoxal <-> ADP + Pyridoxal phosphate + H+  (cytosol)

4. R07456
   Pyridoxal phosphate + L-Glutamate -> L-Glutamine + Glyceraldehyde3-phosphate + D-Ribulose5-phosphate  (cytosol)
   Genes: gvg:HMPREF0421_20919 or gvh:HMPREF9231_0651

5. Pyridoxal 5-Phosphate Synthase
   L-Glutamine + Glyceraldehyde3-phosphate + D-Ribulose5-phosphate -> 3 H2O + Phosphate + Pyridoxal phosphate + L-Glutamate + H+  (cytosol)

Subsystem: Vitamin B6 metabolism